AGORA 1.03 Clostridium asparagiforme DSM 15981: genome-scale metabolic model of Clostridium asparagiforme DSM 15981
AGORA reconstructs the metabolism of human gut microbes semi-automatically (Magnusdottir et al. 2017, PMID 27893703).

The model has 1290 reactions, 1125 metabolites and 1206 genes. Metabolites by compartment: cytosol 962, extracellular space 163.

Subsystems (reactions, genes):
- Transport, extracellular: 173, 313
- Exchange/demand reaction: 173, 122
- Glycerophospholipid metabolism: 152, 24
- Fatty acid synthesis: 102, 15
- Nucleotide interconversion: 71, 65
- Glycolysis/gluconeogenesis: 33, 59
- Lipopolysaccharide biosynthesis: 30, 4
- Vitamin B12 metabolism: 29, 17
- Cell wall biosynthesis: 26, 27
- Valine, leucine, and isoleucine metabolism: 23, 22
- Pentose phosphate pathway: 22, 67
- Glycine, serine, alanine, and threonine metabolism: 21, 38
- NAD metabolism: 19, 11
- Peptide metabolism: 18, 9
- Starch and sucrose metabolism: 18, 14
- Pyruvate metabolism: 17, 37
- Pyrimidine catabolism: 17, 12
- Methionine and cysteine metabolism: 16, 15
- Purine catabolism: 15, 32
- Aminosugar metabolism: 15, 35
- Arginine and proline metabolism: 15, 40
- Folate metabolism: 15, 9
- Pyrimidine synthesis: 15, 20
- Pentose and glucuronate interconversions: 14, 28
- Reactions with no subsystem: 14, 24
- Terpenoid backbone biosynthesis: 13, 8
- Citric acid cycle: 12, 19
- Histidine metabolism: 12, 14
- Phenylalanine metabolism: 12, 15
- Purine synthesis: 11, 15
- Glyoxylate and dicarboxylate metabolism: 11, 11
- Lysine metabolism: 10, 18
- Tryptophan metabolism: 10, 9
- Alanine and aspartate metabolism: 9, 24
- Vitamin B6 metabolism: 8, 9
- CoA synthesis: 8, 8
- Urea cycle: 6, 10
- Galactose metabolism: 6, 13
- Glutamate metabolism: 5, 12
- Heme synthesis: 5, 5
- Plant polysaccharide degradation: 5, 3
- Thiamine metabolism: 5, 7
- Unassigned: 5, 7
- Nucleotide salvage pathway: 4, 3
- Others: 4, 2
- Fructose and mannose metabolism: 4, 13
- Vitamin B2 metabolism: 4, 6
- Inositol phosphate metabolism: 4, 3
- Butanoate metabolism: 3, 3
- Ubiquinone and other terpenoid-quinone biosynthesis: 3, 5
- Ascorbate and aldarate metabolism: 3, 3
- Nitrogen metabolism: 3, 0
- Cholesterol metabolism: 3, 2
- Sulfur metabolism: 3, 3
- Propanoate metabolism: 3, 10
- Tyrosine metabolism: 3, 2
- Methane metabolism: 2, 4
- beta-Alanine metabolism: 2, 2
- Fatty acid oxidation: 2, 3
- Biotin metabolism: 2, 3
- Benzoate degradation: 2, 3
- Nucleotide sugar metabolism: 2, 2
- tRNA Charging: 2, 2
- Stickland reaction: 2, 0
- ROS detoxification: 2, 3
- Bile acid metabolism: 1, 1
- Tropane, piperidine and pyridine alkaloid biosynthesis: 1, 0
- Phosphonate and phosphinate metabolism: 1, 1
- Glutathione metabolism: 1, 9
- Miscellaneous: 1, 0
- Squalene and cholesterol synthesis: 1, 2
- Naphthalene degradation: 1, 1
- Aminophosphonate metabolism: 1, 2
- Oxidative phosphorylation: 1, 1
- Lipoate metabolism: 1, 2
- Biosynthesis of siderophore group nonribosomal peptides: 1, 1
- Selenoamino acid metabolism: 1, 1

Biomass reaction biomass536: 0.0078094 acyl carrier protein + 0.029088 Peptidoglycan polymer (n subunits) + 0.50006 L-alanine + 0.0078094 S-Adenosyl-L-methionine + 0.28827 L-argininium(1+) + 0.23468 L-asparagine + 0.23468 L-aspartate(1-) + 40.1701 ATP + 0.0078094 calcium(2+) + 0.0078094 Chloride + 0.0078094 Coenzyme A + 0.0078094 Co2+ + 0.029088 core oligosaccharide lipid A + 0.12988 CTP + 0.0078094 Cu2+ + 0.08898 L-cysteine + 0.011747 dATP + 0.011747 dCTP + 0.011747 dGTP + DNA replication + 0.011747 dTTP + 0.0078094 Flavin adenine dinucleotide oxidized + 0.0078094 Fe2+ + 0.0078094 Fe3+ + 0.25601 L-glutamine + 0.25601 L-glutamate(1-) + 0.5958 Glycine + 0.2091 GTP + 34.7965 Water + 0.092623 L-histidine + 0.28255 L-isoleucine + 0.0078094 potassium + 0.43866 L-leucine + 0.33355 L-lysinium(1+) + 0.14934 L-methionine + 0.0078094 magnesium + 0.0078094 Mn2+ + 0.0078094 Nicotinamide adenine dinucleotide + 0.0078094 Nicotinamide adenine dinucleotide phosphate + 0.18056 L-phenylalanine + 0.21543 L-proline + Protein biosynthesis + 0.0078094 Pyridoxal 5-phosphate + 0.0078094 Riboflavin + RNA transcription + 0.2097 L-serine + 0.0078094 sulfate + 0.24665 L-threonine + 0.055157 L-tryptophan + 0.13425 L-tyrosine + 0.029088 Undecaprenyl diphosphate + 0.14027 UTP + 0.4116 L-valine + 0.0078094 Zinc => 0.029088 Peptidoglycan polymer (n-1 subunits) + 40 ADP + 0.0078094 apoprotein + Produced biomass + 40 proton + 39.9922 hydrogenphosphate + 0.6024 Diphosphate